One subsystem of iCTH669 (maranasgroup/ctRBA), a genome-scale metabolic model of an organism or community that the file does not name: 6 reactions and 6 genes.
The model file names no subsystems; reactions are grouped by the subsystem or pathway that their identifiers have in BiGG, VMH, KEGG or MetaCyc, so a group may be only a fragment of its pathway.

reaction | equation | compartment | EC | gene rule | PMID
Oxaloacetate decarboxylase | Oxaloacetate_c + H plus c -> Pyruvate_c + CO2_c | cytosol | 1.1.1.38, 1.1.1.40, 4.1.1.3, 4.1.1.112 | GenBank_Conserved_carboxylase_region_Clo1313_1523 or GenBank_malic_protein_NAD__binding_protein_Clo1313_1879 | - Closed in the default model.
Pyruvate formate lyase | CoA_c + Pyruvate_c <-> Acetyl CoA c + Formate_c | cytosol | 2.3.1.54 | GenBank_formate_acetyltransferase_Clo1313_1717 | -
Acetaldehyde dehydrogenase (acetylating), NADH-using | Acetyl CoA c + H plus c + NADH_c -> Acetaldehyde_c + CoA_c + NAD_c | cytosol | 1.2.1.10 | GenBank_iron__containing_alcohol_dehydrogenase_Clo1313_1798 | -
Alcohol dehydrogenase (ethanol), NADH-using | Acetaldehyde_c + H plus c + NADH_c -> Ethanol_c + NAD_c | cytosol | 1.1.1.1, 1.1.1.71 | GenBank_iron__containing_alcohol_dehydrogenase_Clo1313_1798 | -
Phosphotransacetylase | Acetyl CoA c + Phosphate_c <-> Acetylphosphate_c + CoA_c | cytosol | 2.3.1.8 | GenBank_phosphate_acetyltransferase_Clo1313_1185 | -
Acetate kinase | Acetylphosphate_c + ADP_c <-> Acetate_c + ATP_c | cytosol | 2.7.2.1, 2.7.2.15 | GenBank_acetate_kinase_Clo1313_1186 | -

Genes: GenBank_formate_acetyltransferase_Clo1313_1717, GenBank_iron__containing_alcohol_dehydrogenase_Clo1313_1798, GenBank_phosphate_acetyltransferase_Clo1313_1185, GenBank_acetate_kinase_Clo1313_1186, GenBank_Conserved_carboxylase_region_Clo1313_1523, GenBank_malic_protein_NAD__binding_protein_Clo1313_1879

Subsystem: Pyruvate metabolism